Fatty acid oxidation in Propionibacterium acidifaciens DSM 21887
Subsystem of AGORA2 Propionibacterium acidifaciens DSM 21887, a genome-scale metabolic model of Propionibacterium acidifaciens DSM 21887, version 2.01. It holds 8 reactions and 14 genes.
Reactions are grouped by the subsystem they have in other AGORA2 strains.

1. acetyl-CoA C-acyltransferase (butanoyl-CoA) (r), EC 2.3.1.16
   Acetyl-CoA + Butanoyl-CoA <-> 3-Oxohexanoyl-CoA + CoA  (cytoplasm)
   Genes: K336_RS14350 or K336_RS14350
   MetaNetX MNXR343

2. acetyl-CoA C-acyltransferase (hexanoyl-CoA) (r), EC 2.3.1.16
   Acetyl-CoA + Hexanoyl-CoA (n-C6:0CoA) <-> 3-Oxooctanoyl-CoA + CoA  (cytoplasm)
   Genes: K336_RS14350
   MetaNetX MNXR344

3. acetyl-CoA C-acyltransferase (octanoyl-CoA) (r), EC 2.3.1.16
   Acetyl-CoA + Octanoyl-CoA (n-C8:0CoA) <-> 3-Oxodecanoyl-CoA + CoA  (cytoplasm)
   Genes: K336_RS14350
   MetaNetX MNXR345

4. acetyl-CoA C-acyltransferase (decanoyl-CoA) (r), EC 2.3.1.16
   Acetyl-CoA + Decanoyl-CoA (n-C10:0CoA) <-> 3-Oxododecanoyl-CoA + CoA  (cytoplasm)
   Genes: K336_RS14350
   MetaNetX MNXR346

5. acetyl-CoA C-acyltransferase (dodecanoyl-CoA) (r), EC 2.3.1.16
   Acetyl-CoA + Dodecanoyl-CoA (n-C12:0CoA) <-> 3-Oxotetradecanoyl-CoA + CoA  (cytoplasm)
   Genes: K336_RS14350
   MetaNetX MNXR347

6. acetyl-CoA C-acyltransferase (tetradecanoyl-CoA) (r), EC 2.3.1.16
   Acetyl-CoA + Tetradecanoyl-CoA (n-C14:0CoA) <-> 3-oxopalmitoyl-CoA(4-) + CoA  (cytoplasm)
   Genes: K336_RS14350
   MetaNetX MNXR348

7. Acetyl Coenzyme A Acp Transacylase, EC 2.3.1.38
   acyl carrier protein + Acetyl-CoA <-> Acetyl-ACP + CoA  (cytoplasm)
   Genes: (K336_RS0100115 or K336_RS0109625 or K336_RS17395 or K336_RS17390 or K336_RS15765) and K336_RS0100125
   MetaNetX MNXR35617

8. Malonyl Coenzyme A-Acp Transacylase, EC 2.3.1.85
   acyl carrier protein + Malonyl-CoA <-> CoA + Malonyl-[acyl-carrier protein]  (cytoplasm)
   Genes: K336_RS0107640 or K336_RS0100130 or K336_RS0111015 or K336_RS14725 or K336_RS17725 or K336_RS15295 or K336_RS17720
   MetaNetX MNXR35619

Genes: K336_RS14350, K336_RS0100115, K336_RS0109625, K336_RS17395, K336_RS17390, K336_RS15765, K336_RS0100125, K336_RS0107640, K336_RS0100130, K336_RS0111015, K336_RS14725, K336_RS17725, K336_RS15295, K336_RS17720